Pathway: Nitrogen cycle - Ignatzschineria rhizosphaerae
KEGG pathway ign01310
Organism: Ignatzschineria rhizosphaerae (Prokaryotes > Bacteria > other Gammaproteobacteria > Ignatzschineria)
Derived from the reference map by orthology, which does not show that the pathway is active here.
Only part of this genome's gene assignments is listed here.
Class: Pathway map

[Dissimilatory nitrate reduction, nitrate => ammonia (module M00530, partly present)]
Step 1: Nitrate => Nitrite. Nitrite + Acceptor + H2O <=> Nitrate + Reduced acceptor (R00798, EC 1.7.99.-). Catalysed by nitrate reductase / nitrite oxidoreductase, alpha subunit: MMG00_04600; nitrate reductase / nitrite oxidoreductase, beta subunit: narH (MMG00_04605); nitrate reductase gamma subunit: narI (MMG00_04615). Alternatively: Nitrate + Hydroquinone <=> Nitrite + Quinone + H2O (R09497, EC 1.7.5.1). Catalysed by nitrate reductase / nitrite oxidoreductase, alpha subunit: MMG00_04600; nitrate reductase / nitrite oxidoreductase, beta subunit: narH; nitrate reductase gamma subunit: narI.
Step 2: Nitrite => Ammonia. Reaction R00787 or R05712.
